A KEGG organism pathway
Organism: Stanieria cyanosphaera (Prokaryotes > Bacteria > Cyanobacteriota > Stanieria) (part 2 of 2)
Derived from the reference map by orthology, which does not show that the pathway is active here.

[Reaction sequence 13]
Step 7: 6,7-Dimethyl-8-(D-ribityl)lumazine => Riboflavin. 2 6,7-Dimethyl-8-(D-ribityl)lumazine <=> Riboflavin + 5-Amino-6-(1-D-ribitylamino)uracil (R00066, EC 2.5.1.9). Catalysed by riboflavin synthase: Sta7437_1911.
Step 8: Riboflavin => FMN. ATP + Riboflavin <=> ADP + FMN (R00549, EC 2.7.1.26). Catalysed by riboflavin kinase / FMN adenylyltransferase: Sta7437_2923.
Step 9: FMN => FAD. ATP + FMN <=> Diphosphate + FAD (R00161, EC 2.7.7.2). Catalysed by riboflavin kinase / FMN adenylyltransferase: Sta7437_2923.

[Reaction sequence 14 (genes listed for only part of it)]
Step 1: Cob(II)yrinate a,c diamide => Adenosyl cobyrinate a,c diamide. 2 ATP + 2 Cob(II)yrinate a,c diamide + [Reduced NADPH---hemoprotein reductase] <=> 2 Triphosphate + 2 Adenosyl cobyrinate a,c diamide + [Oxidized NADPH---hemoprotein reductase] (R12184, EC 2.5.1.17). Catalysed by cob(I)alamin adenosyltransferase: Sta7437_3195.
Step 2: Adenosyl cobyrinate a,c diamide => Adenosyl cobyrinate hexaamide. Adenosyl cobyrinate a,c diamide + 4 L-Glutamine + 4 ATP + 4 H2O <=> Adenosyl cobyrinate hexaamide + 4 L-Glutamate + 4 Orthophosphate + 4 ADP (R05225, EC 6.3.5.10). Catalysed by adenosylcobyric acid synthase: Sta7437_3979.
Step 3: Adenosyl cobyrinate hexaamide => Adenosyl cobinamide. ATP + Adenosyl cobyrinate hexaamide + (R)-1-Aminopropan-2-ol <=> ADP + Orthophosphate + Adenosyl cobinamide (R07302, EC 6.3.1.10). Catalysed by adenosylcobinamide-phosphate synthase: Sta7437_4384.
Step 4: Adenosyl cobinamide => Adenosyl cobinamide phosphate. Adenosyl cobinamide + ATP <=> Adenosyl cobinamide phosphate + ADP (R05221, EC 2.7.1.156). Catalysed by adenosylcobinamide kinase / adenosylcobinamide-phosphate guanylyltransferase: Sta7437_1864. Alternatively: Adenosyl cobinamide + GTP <=> Adenosyl cobinamide phosphate + GDP (R06558, EC 2.7.1.156). Catalysed by adenosylcobinamide kinase / adenosylcobinamide-phosphate guanylyltransferase: Sta7437_1864.
* Alternative to steps 3-4: Adenosyl cobyrinate hexaamide => Adenosyl cobinamide phosphate. Adenosyl cobyrinate hexaamide + D-1-Aminopropan-2-ol O-phosphate + ATP <=> Adenosyl cobinamide phosphate + ADP + Orthophosphate (R06529, EC 6.3.1.10). Catalysed by adenosylcobinamide-phosphate synthase: Sta7437_4384.
Step 5: Adenosyl cobinamide phosphate => Adenosine-GDP-cobinamide. Adenosyl cobinamide phosphate + GTP <=> Adenosine-GDP-cobinamide + Diphosphate (R05222, EC 2.7.7.62). Catalysed by adenosylcobinamide kinase / adenosylcobinamide-phosphate guanylyltransferase: Sta7437_1864.
Step 6: New starting compound: Dimethylbenzimidazole => N1-(5-Phospho-alpha-D-ribosyl)-5,6-dimethylbenzimidazole. Reaction R04148. No gene is listed for this step.
Step 7: N1-(5-Phospho-alpha-D-ribosyl)-5,6-dimethylbenzimidazole => alpha-Ribazole. Reaction R04594. No gene is listed for this step.
Step 8: Adenosine-GDP-cobinamide + alpha-Ribazole => Cobamide coenzyme. Cobamide coenzyme + GMP <=> Adenosine-GDP-cobinamide + alpha-Ribazole (R05223, EC 2.7.8.26). Catalysed by adenosylcobinamide-GDP ribazoletransferase: Sta7437_2354.

[Reaction sequence 15 (genes listed for only part of it)]
Step 1: Malonyl-[acyl-carrier protein] => Malonyl-[acp] methyl ester. Reaction R09543. No gene is listed for this step.
Step 2: Malonyl-[acp] methyl ester => 3-Ketoglutaryl-[acp] methyl ester. Malonyl-[acp] methyl ester + Malonyl-[acyl-carrier protein] <=> 3-Ketoglutaryl-[acp] methyl ester + CO2 + Acyl-carrier protein (R10115, EC 2.3.1.179). Catalysed by 3-oxoacyl-[acyl-carrier-protein] synthase II: Sta7437_0918, Sta7437_1175, Sta7437_1903.
Step 3: 3-Ketoglutaryl-[acp] methyl ester => 3-Hydroxyglutaryl-[acp] methyl ester. 3-Ketoglutaryl-[acp] methyl ester + NADPH + H+ <=> 3-Hydroxyglutaryl-[acp] methyl ester + NADP+ (R10116, EC 1.1.1.100). Catalysed by 3-oxoacyl-[acyl-carrier protein] reductase: Sta7437_1590, Sta7437_2182.
Step 4: 3-Hydroxyglutaryl-[acp] methyl ester => Enoylglutaryl-[acp] methyl ester. 3-Hydroxyglutaryl-[acp] methyl ester <=> Enoylglutaryl-[acp] methyl ester + H2O (R10117, EC 4.2.1.59). Catalysed by 3-hydroxyacyl-[acyl-carrier-protein] dehydratase: Sta7437_3739.
Step 5: Enoylglutaryl-[acp] methyl ester => Glutaryl-[acp] methyl ester. Enoylglutaryl-[acp] methyl ester + NADPH + H+ <=> Glutaryl-[acp] methyl ester + NADP+ (R10118, EC 1.3.1.10). Catalysed by enoyl-[acyl-carrier protein] reductase I: Sta7437_2485.
Step 6: Glutaryl-[acp] methyl ester => 3-Ketopimeloyl-[acp] methyl ester. Glutaryl-[acp] methyl ester + Malonyl-[acyl-carrier protein] <=> 3-Ketopimeloyl-[acp] methyl ester + CO2 + Acyl-carrier protein (R10119, EC 2.3.1.179). Catalysed by 3-oxoacyl-[acyl-carrier-protein] synthase II: Sta7437_0918, Sta7437_1175, Sta7437_1903.
Step 7: 3-Ketopimeloyl-[acp] methyl ester => 3-Hydroxypimeloyl-[acp] methyl ester. 3-Ketopimeloyl-[acp] methyl ester + NADPH + H+ <=> 3-Hydroxypimeloyl-[acp] methyl ester + NADP+ (R10120, EC 1.1.1.100). Catalysed by 3-oxoacyl-[acyl-carrier protein] reductase: Sta7437_1590, Sta7437_2182.
Step 8: 3-Hydroxypimeloyl-[acp] methyl ester => Enoylpimeloyl-[acp] methyl ester. 3-Hydroxypimeloyl-[acp] methyl ester <=> Enoylpimeloyl-[acp] methyl ester + H2O (R10121, EC 4.2.1.59). Catalysed by 3-hydroxyacyl-[acyl-carrier-protein] dehydratase: Sta7437_3739.
Step 9: Enoylpimeloyl-[acp] methyl ester => Pimeloyl-[acyl-carrier protein] methyl ester. Enoylpimeloyl-[acp] methyl ester + NADPH + H+ <=> Pimeloyl-[acyl-carrier protein] methyl ester + NADP+ (R10122, EC 1.3.1.10). Catalysed by enoyl-[acyl-carrier protein] reductase I: Sta7437_2485.
Step 10: Pimeloyl-[acyl-carrier protein] methyl ester => Pimeloyl-[acyl-carrier protein]. Reaction R09725. No gene is listed for this step.

[Reaction sequence 16]
Step 1: L-Glutamine => Carbamoyl phosphate. 2 ATP + L-Glutamine + HCO3- + H2O <=> 2 ADP + Orthophosphate + L-Glutamate + Carbamoyl phosphate (R00575, EC 6.3.5.5). Catalysed by carbamoyl-phosphate synthase large subunit: Sta7437_2258; carbamoyl-phosphate synthase small subunit: Sta7437_0326.
Step 2: Carbamoyl phosphate => N-Carbamoyl-L-aspartate. Carbamoyl phosphate + L-Aspartate <=> Orthophosphate + N-Carbamoyl-L-aspartate (R01397, EC 2.1.3.2). Catalysed by aspartate carbamoyltransferase catalytic subunit: Sta7437_2303.
Step 3: N-Carbamoyl-L-aspartate => (S)-Dihydroorotate. (S)-Dihydroorotate + H2O <=> N-Carbamoyl-L-aspartate (R01993, EC 3.5.2.3). Catalysed by dihydroorotase: Sta7437_2262, Sta7437_4266.
Step 4: (S)-Dihydroorotate => Orotate. (S)-Dihydroorotate + Fumarate <=> Orotate + Succinate (R01867, EC 1.3.98.1). Catalysed by dihydroorotate dehydrogenase (fumarate): Sta7437_4659. Alternatively: (S)-Dihydroorotate + Quinone <=> Orotate + Hydroquinone (R01868, EC 1.3.5.2). Catalysed by dihydroorotate dehydrogenase: Sta7437_1379.
Step 5: Orotate + 5-Phospho-alpha-D-ribose 1-diphosphate => Orotidine 5'-phosphate. Orotidine 5'-phosphate + Diphosphate <=> Orotate + 5-Phospho-alpha-D-ribose 1-diphosphate (R01870, EC 2.4.2.10). Catalysed by orotate phosphoribosyltransferase: Sta7437_2748; uridine monophosphate synthetase: Sta7437_3303.
Step 6: Orotidine 5'-phosphate => UMP. Orotidine 5'-phosphate <=> UMP + CO2 (R00965, EC 4.1.1.23). Catalysed by orotidine-5'-phosphate decarboxylase: Sta7437_3435; uridine monophosphate synthetase: Sta7437_3303.

[Reaction sequence 17 (genes listed for only part of it)]
Step 1: Sulfur-carrier protein => Adenylyl-[sulfur-carrier protein]. Reaction R07459. No gene is listed for this step.
Step 2: Adenylyl-[sulfur-carrier protein] => Thiocarboxy-[sulfur-carrier protein]. Reaction R07461. No gene is listed for this step.
Step 3: New starting compound: Glycine => Iminoglycine. Glycine + Oxygen <=> Iminoglycine + Hydrogen peroxide (R07463, EC 1.4.3.19). Catalysed by glycine oxidase: Sta7437_3494.
Step 4: 1-Deoxy-D-xylulose 5-phosphate + Iminoglycine + Thiocarboxy-[sulfur-carrier protein] => 2-[(2R,5Z)-2-Carboxy-4-methylthiazol-5(2H)-ylidene]ethyl phosphate. 1-Deoxy-D-xylulose 5-phosphate + Iminoglycine + Thiocarboxy-[sulfur-carrier protein] <=> 2-[(2R,5Z)-2-Carboxy-4-methylthiazol-5(2H)-ylidene]ethyl phosphate + Sulfur-carrier protein + 2 H2O (R10247, EC 2.8.1.10). Catalysed by thiazole synthase: Sta7437_1642.
Step 5: 2-[(2R,5Z)-2-Carboxy-4-methylthiazol-5(2H)-ylidene]ethyl phosphate => 2-(2-Carboxy-4-methylthiazol-5-yl)ethyl phosphate. Reaction R09977. No gene is listed for this step.
Step 6: New starting compound: Aminoimidazole ribotide => 4-Amino-2-methyl-5-(phosphooxymethyl)pyrimidine. Aminoimidazole ribotide + S-Adenosyl-L-methionine <=> 4-Amino-2-methyl-5-(phosphooxymethyl)pyrimidine + 5'-Deoxyadenosine + L-Methionine + Formate + CO (R03472, EC 4.1.99.17). Catalysed by phosphomethylpyrimidine synthase: Sta7437_4249.
Step 7: 4-Amino-2-methyl-5-(phosphooxymethyl)pyrimidine => 4-Amino-5-hydroxymethyl-2-methylpyrimidine diphosphate. ATP + 4-Amino-2-methyl-5-(phosphooxymethyl)pyrimidine <=> ADP + 4-Amino-5-hydroxymethyl-2-methylpyrimidine diphosphate (R04509, EC 2.7.4.7). Catalysed by hydroxymethylpyrimidine/phosphomethylpyrimidine kinase: Sta7437_3013.
Step 8: 4-Amino-5-hydroxymethyl-2-methylpyrimidine diphosphate + 2-(2-Carboxy-4-methylthiazol-5-yl)ethyl phosphate => Thiamin monophosphate. 4-Amino-5-hydroxymethyl-2-methylpyrimidine diphosphate + 2-(2-Carboxy-4-methylthiazol-5-yl)ethyl phosphate <=> Thiamin monophosphate + Diphosphate + CO2 (R10712, EC 2.5.1.3). Catalysed by thiamine-phosphate pyrophosphorylase: Sta7437_1858.
Step 9: Thiamin monophosphate => Thiamin diphosphate. ATP + Thiamin monophosphate <=> ADP + Thiamin diphosphate (R00617, EC 2.7.4.16). Catalysed by thiamine-monophosphate kinase: Sta7437_4153.

[Reaction sequence 18 (genes listed for only part of it)]
Step 1: L-Valine <=> 3-Methyl-2-oxobutanoic acid. L-Valine + 2-Oxoglutarate <=> 3-Methyl-2-oxobutanoic acid + L-Glutamate (R01214, EC 2.6.1.42). Catalysed by branched-chain amino acid aminotransferase: Sta7437_2359.
Step 2: 3-Methyl-2-oxobutanoic acid => 2-Dehydropantoate. 5,10-Methylenetetrahydrofolate + 3-Methyl-2-oxobutanoic acid + H2O <=> Tetrahydrofolate + 2-Dehydropantoate (R01226, EC 2.1.2.11). Catalysed by 3-methyl-2-oxobutanoate hydroxymethyltransferase: Sta7437_3803.
Step 3: 2-Dehydropantoate => (R)-Pantoate. Reaction R02472. No gene is listed for this step.
Step 4: New starting compound: L-Aspartate => beta-Alanine. L-Aspartate <=> beta-Alanine + CO2 (R00489, EC 4.1.1.11). Catalysed by aspartate 1-decarboxylase: Sta7437_4182.
Step 5: (R)-Pantoate + beta-Alanine => Pantothenate. ATP + (R)-Pantoate + beta-Alanine <=> AMP + Diphosphate + Pantothenate (R02473, EC 6.3.2.1). Catalysed by pantoate ligase / CMP/dCMP kinase: Sta7437_3589.

[Reaction sequence 19 (genes listed for only part of it)]
Step 1: Tetrahydrofolate => 5,10-Methylenetetrahydrofolate. 5,10-Methylenetetrahydrofolate + Glycine + H2O <=> Tetrahydrofolate + L-Serine (R00945, EC 2.1.2.1). Catalysed by glycine hydroxymethyltransferase: Sta7437_3597.
Step 2: 5,10-Methylenetetrahydrofolate <=> 5,10-Methenyltetrahydrofolate. 5,10-Methylenetetrahydrofolate + NADP+ <=> 5,10-Methenyltetrahydrofolate + NADPH (R01220, EC 1.5.1.5). Catalysed by methylenetetrahydrofolate dehydrogenase (NADP+) / methenyltetrahydrofolate cyclohydrolase: Sta7437_1682.
Step 3: 5,10-Methenyltetrahydrofolate <=> 10-Formyltetrahydrofolate. 5,10-Methenyltetrahydrofolate + H2O <=> 10-Formyltetrahydrofolate + H+ (R01655, EC 3.5.4.9). Catalysed by methylenetetrahydrofolate dehydrogenase (NADP+) / methenyltetrahydrofolate cyclohydrolase: Sta7437_1682.
Step 4: 10-Formyltetrahydrofolate => Tetrahydrofolate. Reaction R00943. No gene is listed for this step.

[Further reactions]
* Chorismate <=> 4-Hydroxybenzoate. 4-Hydroxybenzoate + Pyruvate <=> Chorismate (R01302, EC 4.1.3.40). Catalysed by chorismate lyase: Sta7437_3842.
* 4-Hydroxybenzoate + all-trans-Polyprenyl diphosphate => 4-Hydroxy-3-polyprenylbenzoate. all-trans-Polyprenyl diphosphate + 4-Hydroxybenzoate <=> 4-Hydroxy-3-polyprenylbenzoate + Diphosphate (R05000, EC 2.5.1.39). Catalysed by 4-hydroxybenzoate polyprenyltransferase: Sta7437_1309.
* 4-Hydroxy-3-polyprenylbenzoate => 2-Polyprenylphenol. 2-Polyprenylphenol + CO2 <=> 4-Hydroxy-3-polyprenylbenzoate (R04985, EC 4.1.1.98). Catalysed by 4-hydroxy-3-polyprenylbenzoate decarboxylase: Sta7437_3413; flavin prenyltransferase: Sta7437_0350.
* 2-Polyprenyl-6-methoxyphenol => 2-Methoxy-6-all-trans-polyprenyl-1,4-benzoquinol. 2-Polyprenyl-6-methoxyphenol + Oxygen <=> 2-Methoxy-6-all-trans-polyprenyl-1,4-benzoquinol + H2O (R12658, EC 1.14.13.-). Catalysed by 2-octaprenyl-6-methoxyphenol hydroxylase: Sta7437_1278.
* Coproporphyrin III => Fe-coproporphyrin III. Fe-coproporphyrin III + 2 H+ <=> Coproporphyrin III + Fe2+ (R11329, EC 4.99.1.9). Catalysed by protoporphyrin/coproporphyrin ferrochelatase: Sta7437_0612, Sta7437_1808.
* L-Formylkynurenine => L-Kynurenine. L-Formylkynurenine + H2O <=> Formate + L-Kynurenine (R01959, EC 3.5.1.9). Catalysed by arylformamidase: Sta7437_0176.
* D-Fructose 6-phosphate => D-Mannose 6-phosphate. D-Mannose 6-phosphate <=> D-Fructose 6-phosphate (R00772, EC 5.3.1.8). Catalysed by mannose-6-phosphate isomerase: Sta7437_0322, Sta7437_2289.
* D-Mannose 1-phosphate => GDP-mannose. GTP + D-Mannose 1-phosphate <=> Diphosphate + GDP-mannose (R00885, EC 2.7.7.13). Catalysed by mannose-1-phosphate guanylyltransferase: Sta7437_2404.
* 7,8-Dihydroneopterin => 6-(Hydroxymethyl)-7,8-dihydropterin. 7,8-Dihydroneopterin <=> Glycolaldehyde + 6-(Hydroxymethyl)-7,8-dihydropterin (R03504, EC 4.1.2.25). Catalysed by 7,8-dihydroneopterin aldolase/epimerase/oxygenase: Sta7437_1775.
* 6-(Hydroxymethyl)-7,8-dihydropterin => Dihydropteroate. 6-(Hydroxymethyl)-7,8-dihydropterin + 4-Aminobenzoate <=> Dihydropteroate + H2O (R03066, EC 2.5.1.15). Catalysed by dihydropteroate synthase: Sta7437_2790.
* 6-Hydroxymethyl-7,8-dihydropterin diphosphate => Dihydropteroate. 6-Hydroxymethyl-7,8-dihydropterin diphosphate + 4-Aminobenzoate <=> Diphosphate + Dihydropteroate (R03067, EC 2.5.1.15). Catalysed by dihydropteroate synthase: Sta7437_2790.
* Dihydropteroate => Dihydrofolate. ATP + Dihydropteroate + L-Glutamate <=> ADP + Orthophosphate + Dihydrofolate (R02237, EC 6.3.2.12, 6.3.2.17). Catalysed by dihydrofolate synthase / folylpolyglutamate synthase: Sta7437_1339.
* D-Glucose 1-phosphate => UDP-glucose. UTP + D-Glucose 1-phosphate <=> Diphosphate + UDP-glucose (R00289, EC 2.7.7.9). Catalysed by UTP--glucose-1-phosphate uridylyltransferase: Sta7437_0511.
* UDP-glucose => UDP-glucuronate. UDP-glucose + H2O + 2 NAD+ <=> UDP-glucuronate + 2 NADH + 2 H+ (R00286, EC 1.1.1.22). Catalysed by UDPglucose 6-dehydrogenase: Sta7437_2828.
* L-Gulonate => L-Gulono-1,4-lactone. L-Gulono-1,4-lactone + H2O <=> L-Gulonate (R02933, EC 3.1.1.17). Catalysed by gluconolactonase: Sta7437_1489.
* 2-Oxo-3-hydroxy-4-phosphobutanoate <=> O-Phospho-4-hydroxy-L-threonine. O-Phospho-4-hydroxy-L-threonine + 2-Oxoglutarate <=> 2-Oxo-3-hydroxy-4-phosphobutanoate + L-Glutamate (R05085, EC 2.6.1.52). Catalysed by phosphoserine aminotransferase: Sta7437_1171.
* 3-Amino-2-oxopropyl phosphate => Pyridoxine phosphate. 3-Amino-2-oxopropyl phosphate + 1-Deoxy-D-xylulose 5-phosphate <=> Pyridoxine phosphate + Orthophosphate + 2 H2O (R05838, EC 2.6.99.2). Catalysed by pyridoxine 5-phosphate synthase: Sta7437_2585.
* Pyridoxine phosphate => Pyridoxal phosphate. Pyridoxine phosphate + Oxygen <=> Hydrogen peroxide + Pyridoxal phosphate (R00278, EC 1.4.3.5). Catalysed by pyridoxamine 5'-phosphate oxidase: Sta7437_0560, Sta7437_0814.
* 5-Amino-6-(1-D-ribitylamino)uracil => 5-Amino-5-(4-hydroxybenzyl)-6-(D-ribitylimino)-5,6-dihydrouracil. 5-Amino-6-(1-D-ribitylamino)uracil + L-Tyrosine + S-Adenosyl-L-methionine <=> 5-Amino-5-(4-hydroxybenzyl)-6-(D-ribitylimino)-5,6-dihydrouracil + Iminoglycine + L-Methionine + 5'-Deoxyadenosine (R12161, EC 2.5.1.147). Catalysed by 5-amino-6-(D-ribitylamino)uracil---L-tyrosine 4-hydroxyphenyl transferase: Sta7437_2830.
* 5-Amino-5-(4-hydroxybenzyl)-6-(D-ribitylimino)-5,6-dihydrouracil => 7,8-Didemethyl-8-hydroxy-5-deazariboflavin. 5-Amino-5-(4-hydroxybenzyl)-6-(D-ribitylimino)-5,6-dihydrouracil + S-Adenosyl-L-methionine <=> 7,8-Didemethyl-8-hydroxy-5-deazariboflavin + Ammonia + L-Methionine + 5'-Deoxyadenosine (R12162, EC 4.3.1.32). Catalysed by 7,8-didemethyl-8-hydroxy-5-deazariboflavin synthase: Sta7437_1936.
* 7,8-Diaminononanoate => Dethiobiotin. ATP + 7,8-Diaminononanoate + CO2 <=> ADP + Orthophosphate + Dethiobiotin (R03182, EC 6.3.3.3). Catalysed by dethiobiotin synthetase: Sta7437_1115.
* (2R)-O-Phospho-3-sulfolactate => (2R)-3-Sulfolactate. (2R)-O-Phospho-3-sulfolactate + H2O <=> (2R)-3-Sulfolactate + Orthophosphate (R05789, EC 3.1.3.71). Catalysed by 2-phosphosulfolactate phosphatase: Sta7437_0287.
* gamma-L-Glutamyl-L-cysteine => Glutathione. ATP + gamma-L-Glutamyl-L-cysteine + Glycine <=> ADP + Orthophosphate + Glutathione (R00497, EC 6.3.2.3). Catalysed by glutathione synthase: Sta7437_3798.
* 2-Methyl-6-solanyl-1,4-benzoquinol => Plastoquinol-9. S-Adenosyl-L-methionine + 2-Methyl-6-solanyl-1,4-benzoquinol <=> S-Adenosyl-L-homocysteine + Plastoquinol-9 (R10709, EC 2.1.1.295). Catalysed by MPBQ/MSBQ methyltransferase: Sta7437_4216.
* Chorismate => 4-Amino-4-deoxychorismate. Chorismate + L-Glutamine <=> 4-Amino-4-deoxychorismate + L-Glutamate (R01716, EC 2.6.1.85). Catalysed by para-aminobenzoate synthetase component I: Sta7437_1573.
* 4-Amino-4-deoxychorismate => 4-Aminobenzoate. 4-Amino-4-deoxychorismate <=> 4-Aminobenzoate + Pyruvate (R05553, EC 4.1.3.38). Catalysed by 4-amino-4-deoxychorismate lyase: Sta7437_4367.
* Heme => Heme O. Heme + H2O + trans,trans-Farnesyl diphosphate <=> Heme O + Diphosphate (R07411, EC 2.5.1.141). Catalysed by heme o synthase: Sta7437_0431.
* Heme O => Heme A. Heme O + H2O + 2 Acceptor <=> Heme A + 2 Reduced acceptor (R07412, EC 1.17.99.9). Catalysed by heme a synthase: Sta7437_0430.
* GTP => 7,8-Dihydroneopterin 3'-triphosphate. GTP + H2O <=> 7,8-Dihydroneopterin 3'-triphosphate + Formate (R00424, EC 3.5.4.16). Catalysed by GTP cyclohydrolase IA: Sta7437_3747.
* 7,8-Dihydroneopterin 3'-triphosphate => 6-Pyruvoyltetrahydropterin. 7,8-Dihydroneopterin 3'-triphosphate <=> 6-Pyruvoyltetrahydropterin + Triphosphate (R04286, EC 4.2.3.12). Catalysed by 6-pyruvoyltetrahydropterin/6-carboxytetrahydropterin synthase: Sta7437_3920.
* 4-Methyl-5-(2-phosphooxyethyl)thiazole + 4-Amino-5-hydroxymethyl-2-methylpyrimidine diphosphate => Thiamin monophosphate. 4-Amino-5-hydroxymethyl-2-methylpyrimidine diphosphate + 4-Methyl-5-(2-phosphooxyethyl)thiazole <=> Diphosphate + Thiamin monophosphate (R03223, EC 2.5.1.3). Catalysed by thiamine-phosphate pyrophosphorylase: Sta7437_1858.
* NAD+ => NADP+. ATP + NAD+ <=> ADP + NADP+ (R00104, EC 2.7.1.23). Catalysed by NAD+ kinase: Sta7437_0149, Sta7437_3188.
* Tetrahydrofolate <=> THF-L-glutamate. ATP + Tetrahydrofolate + L-Glutamate <=> ADP + Orthophosphate + THF-L-glutamate (R00942, EC 6.3.2.17). Catalysed by dihydrofolate synthase / folylpolyglutamate synthase: Sta7437_1339.
* UDP-glucuronate <=> UDP-D-galacturonate (R01385, EC 5.1.3.6). Catalysed by UDP-glucuronate 4-epimerase: Sta7437_1561.
* Thiamine => 5-(2-Hydroxyethyl)-4-methylthiazole + 4-Amino-5-hydroxymethyl-2-methylpyrimidine. Thiamine + H2O <=> 4-Amino-5-hydroxymethyl-2-methylpyrimidine + 5-(2-Hydroxyethyl)-4-methylthiazole + H+ (R02133, EC 3.5.99.2). Catalysed by thiaminase (transcriptional activator TenA): Sta7437_1947.
* 4-Amino-5-hydroxymethyl-2-methylpyrimidine => 4-Amino-2-methyl-5-(phosphooxymethyl)pyrimidine. ATP + 4-Amino-5-hydroxymethyl-2-methylpyrimidine <=> ADP + 4-Amino-2-methyl-5-(phosphooxymethyl)pyrimidine (R03471, EC 2.7.1.49). Catalysed by hydroxymethylpyrimidine/phosphomethylpyrimidine kinase: Sta7437_3013.
* Enzyme N6-(dihydrolipoyl)lysine <=> Enzyme N6-(lipoyl)lysine. Enzyme N6-(dihydrolipoyl)lysine + NAD+ <=> Enzyme N6-(lipoyl)lysine + NADH + H+ (R07618, EC 1.8.1.4). Catalysed by dihydrolipoyl dehydrogenase: Sta7437_3917.
* L-Methionine => S-Adenosyl-L-methionine. Orthophosphate + Diphosphate + S-Adenosyl-L-methionine <=> ATP + L-Methionine + H2O (R00177, EC 2.5.1.6). Catalysed by S-adenosylmethionine synthetase: Sta7437_3990.
* Nicotinate => Nicotinate D-ribonucleotide. Nicotinate D-ribonucleotide + Diphosphate + ADP + Orthophosphate <=> Nicotinate + 5-Phospho-alpha-D-ribose 1-diphosphate + ATP + H2O + H+ (R01724, EC 6.3.4.21). Catalysed by nicotinate phosphoribosyltransferase: Sta7437_4056.
* Cob(I)alamin => Cobamide coenzyme. ATP + Cob(I)alamin <=> Triphosphate + Cobamide coenzyme (R01492, EC 2.5.1.17). Catalysed by cob(I)alamin adenosyltransferase: Sta7437_3195.
* 3-(4-Hydroxyphenyl)pyruvate => Homogentisate. 3-(4-Hydroxyphenyl)pyruvate + Oxygen <=> Homogentisate + CO2 (R02521, EC 1.13.11.27). Catalysed by 4-hydroxyphenylpyruvate dioxygenase: Sta7437_3158, Sta7437_4251.
* L-Cysteine => [Enzyme]-S-sulfanylcysteine. [Enzyme]-cysteine + L-Cysteine <=> [Enzyme]-S-sulfanylcysteine + L-Alanine (R07460, EC 2.8.1.7). Catalysed by cysteine desulfurase: Sta7437_2277, Sta7437_3560.
* Octanoic acid => [Lipoyl-carrier protein E2]-N6-octanoyl-L-lysine. ATP + Octanoic acid + Lipoyl-carrier protein E2 <=> [Lipoyl-carrier protein E2]-N6-octanoyl-L-lysine + AMP + Diphosphate (R12429, EC 6.3.1.20). Catalysed by lipoate---protein ligase: Sta7437_1550.
* THF-polyglutamate <=> THF-polyglutamate. ATP + THF-polyglutamate(n) + L-Glutamate <=> ADP + Orthophosphate + THF-polyglutamate(n+1) (R04241, EC 6.3.2.17). Catalysed by dihydrofolate synthase / folylpolyglutamate synthase: Sta7437_1339.

[Other genes on the map]
* Sta7437_1313: 2-amino-4-hydroxy-6-hydroxymethyldihydropteridin epyrophosphokinase [K00950; EC 2.7.6.3]

Name of this pathway: Biosynthesis of cofactors - Stanieria cyanosphaera
KEGG pathway scs01240

[Modules complete in this genome]
* Tocopherol/tocotorienol biosynthesis, homogentisate + phytyl/geranylgeranyl-PP => tocopherol/tocotorienol (M00112)
* Adenine ribonucleotide biosynthesis, IMP => ADP,ATP (M00049)
* Pyrimidine ribonucleotide biosynthesis, UMP => UDP/UTP,CDP/CTP (M00052)
* NAD biosynthesis, aspartate => quinolinate => NAD (M00115)
* Coenzyme A biosynthesis, pantothenate => CoA (M00120)
* Heme biosynthesis, plants and bacteria, glutamate => heme (M00121)
* Lipoic acid biosynthesis, plants and bacteria, octanoyl-ACP => dihydrolipoyl-E2/H (M00881)
* Molybdenum cofactor biosynthesis, GTP => molybdenum cofactor (M00880)
* Phylloquinone biosynthesis, chorismate (+ phytyl-PP) => phylloquinol (M00932)
* Biotin biosynthesis, BioU pathway, pimeloyl-ACP/CoA => biotin (M00950)
